# Metabolic pathways - Ptychodera flava (part 2 of 12)
KEGG pathway pfll01100
Organism: Ptychodera flava (Eukaryotes > Animals > other Deuterostomes > Hemichordates)
Genes are placed on KEGG's reference pathway by orthology. The organism may not use every step.

N-glycan precursor biosynthesis (module M00055, complete in this genome)
(7) (GlcNAc)2 (Man)4 (PP-Dol)1 <=> (GlcNAc)2 (Man)5 (PP-Dol)1. G10526 + GDP-D-mannose <=> G00006 + GDP (R06128, EC 2.4.1.131). Catalysed by alpha-1,2-mannosyltransferase: 139131553.
(8) (GlcNAc)2 (Man)5 (PP-Dol)1 <=> (GlcNAc)2 (Man)6 (PP-Dol)1. Dolichyl phosphate D-mannose + G00006 <=> Dolichyl phosphate + G10595 (R06258, EC 2.4.1.258). Catalysed by alpha-1,3-mannosyltransferase: 139136664.
(9) (GlcNAc)2 (Man)6 (PP-Dol)1 <=> (GlcNAc)2 (Man)7 (PP-Dol)1. Dolichyl phosphate D-mannose + G10595 <=> Dolichyl phosphate + G10596 (R06259, EC 2.4.1.259). Catalysed by alpha-1,2-mannosyltransferase: 139118616.
(10) (GlcNAc)2 (Man)7 (PP-Dol)1 <=> (GlcNAc)2 (Man)8 (PP-Dol)1. Dolichyl phosphate D-mannose + G10596 <=> Dolichyl phosphate + G10597 (R06260, EC 2.4.1.260). Catalysed by alpha-1,6-mannosyltransferase: 139135283.
(11) (GlcNAc)2 (Man)8 (PP-Dol)1 <=> (GlcNAc)2 (Man)9 (PP-Dol)1. Dolichyl phosphate D-mannose + G10597 <=> Dolichyl phosphate + G00007 (R06261, EC 2.4.1.261). Catalysed by alpha-1,2-mannosyltransferase: 139118616.
(12) From the substrate of step 1: Dolichyl phosphate <=> Dolichyl beta-D-glucosyl phosphate. UDP-glucose + Dolichyl phosphate <=> UDP + Dolichyl beta-D-glucosyl phosphate (R01005, EC 2.4.1.117). Catalysed by dolichyl-phosphate beta-glucosyltransferase: 139130372, 139130391.
(13) Dolichyl beta-D-glucosyl phosphate + (GlcNAc)2 (Man)9 (PP-Dol)1 <=> (Glc)1 (GlcNAc)2 (Man)9 (PP-Dol)1. Dolichyl D-glucosyl phosphate + G00007 <=> Dolichyl phosphate + G10598 (R06262, EC 2.4.1.267). Catalysed by alpha-1,3-glucosyltransferase: 139137995, 139138725.
(14) (Glc)1 (GlcNAc)2 (Man)9 (PP-Dol)1 <=> (Glc)2 (GlcNAc)2 (Man)9 (PP-Dol)1. Dolichyl D-glucosyl phosphate + G10598 <=> Dolichyl phosphate + G10599 (R06263, EC 2.4.1.265). Catalysed by alpha-1,3-glucosyltransferase: 139131476.
(15) (Glc)2 (GlcNAc)2 (Man)9 (PP-Dol)1 <=> (Glc)3 (GlcNAc)2 (Man)9 (PP-Dol)1. Dolichyl D-glucosyl phosphate + G10599 <=> Dolichyl phosphate + G00008 (R06264, EC 2.4.1.256). Catalysed by alpha-1,2-glucosyltransferase: 139135071.

Citrate cycle (TCA cycle, Krebs cycle) (module M00009, complete in this genome)
(1) Acetyl-CoA + Oxaloacetate <=> Citrate. Citrate + CoA <=> Acetyl-CoA + H2O + Oxaloacetate (R00351, EC 2.3.3.1). Catalysed by citrate synthase: 139140533.
(2) Citrate <=> Isocitrate. Citrate <=> cis-Aconitate + H2O (R01325, EC 4.2.1.3). Catalysed by aconitate hydratase: 139125081, 139151322. Then: Isocitrate <=> cis-Aconitate + H2O (R01900, EC 4.2.1.3). Catalysed by aconitate hydratase: 139125081, 139151322. Alternatively: Citrate <=> Isocitrate (R01324, EC 4.2.1.3). Catalysed by aconitate hydratase: 139125081, 139151322.
(3) Isocitrate <=> 2-Oxoglutarate. Isocitrate + NADP+ <=> Oxalosuccinate + NADPH + H+ (R01899, EC 1.1.1.42). Catalysed by isocitrate dehydrogenase: 139117504, 139117728, 139140930, 139140942. Then: Oxalosuccinate <=> 2-Oxoglutarate + CO2 (R00268, EC 1.1.1.42). Catalysed by isocitrate dehydrogenase: 139117504, 139117728, 139140930, 139140942. Alternatively: Isocitrate + NADP+ <=> 2-Oxoglutarate + CO2 + NADPH + H+ (R00267, EC 1.1.1.42). Catalysed by isocitrate dehydrogenase: 139117504, 139117728, 139140930, 139140942. Alternatively: Isocitrate + NAD+ <=> 2-Oxoglutarate + CO2 + NADH + H+ (R00709, EC 1.1.1.41). Catalysed by isocitrate dehydrogenase (NAD+): 139120447, 139121999, 139135517.
(4) 2-Oxoglutarate + Enzyme N6-(lipoyl)lysine => [Dihydrolipoyllysine-residue succinyltransferase] S-succinyldihydrolipoyllysine. 2-Oxoglutarate + Thiamin diphosphate <=> 3-Carboxy-1-hydroxypropyl-ThPP + CO2 (R00621, EC 1.2.4.2). Catalysed by 2-oxoglutarate dehydrogenase E1 component: 139122582. Then: 3-Carboxy-1-hydroxypropyl-ThPP + Enzyme N6-(lipoyl)lysine <=> [Dihydrolipoyllysine-residue succinyltransferase] S-succinyldihydrolipoyllysine + Thiamin diphosphate (R03316, EC 1.2.4.2). Catalysed by 2-oxoglutarate dehydrogenase E1 component: 139122582. Alternatively: 2-Oxoglutarate + Enzyme N6-(lipoyl)lysine <=> [Dihydrolipoyllysine-residue succinyltransferase] S-succinyldihydrolipoyllysine + CO2 (R01700, EC 1.2.4.2). Catalysed by 2-oxoglutarate dehydrogenase E1 component: 139122582.
(5) [Dihydrolipoyllysine-residue succinyltransferase] S-succinyldihydrolipoyllysine => Succinyl-CoA + Enzyme N6-(dihydrolipoyl)lysine. Succinyl-CoA + Enzyme N6-(dihydrolipoyl)lysine <=> CoA + [Dihydrolipoyllysine-residue succinyltransferase] S-succinyldihydrolipoyllysine (R02570, EC 2.3.1.61). Catalysed by 2-oxoglutarate dehydrogenase E2 component (dihydrolipoamide succinyltransferase): 139149750.
(6) Enzyme N6-(dihydrolipoyl)lysine <=> Enzyme N6-(lipoyl)lysine. Enzyme N6-(dihydrolipoyl)lysine + NAD+ <=> Enzyme N6-(lipoyl)lysine + NADH + H+ (R07618, EC 1.8.1.4). Catalysed by dihydrolipoyl dehydrogenase: 139135406.
(7) Succinyl-CoA <=> Succinate. GTP + Succinate + CoA <=> GDP + Orthophosphate + Succinyl-CoA (R00432, EC 6.2.1.4). Catalysed by succinyl-CoA synthetase alpha subunit: 139120647; succinyl-CoA synthetase beta subunit: 139118776, 139135901. Alternatively: ITP + Succinate + CoA <=> IDP + Orthophosphate + Succinyl-CoA (R00727, EC 6.2.1.4). Catalysed by succinyl-CoA synthetase alpha subunit: 139120647; succinyl-CoA synthetase beta subunit: 139118776, 139135901.
(8) Succinate <=> Fumarate. Quinone + Succinate <=> Hydroquinone + Fumarate (R02164, EC 1.3.5.1). Catalysed by succinate dehydrogenase (ubiquinone) flavoprotein subunit: 139116204, 139145933; succinate dehydrogenase (ubiquinone) iron-sulfur subunit: 139137324; succinate dehydrogenase (ubiquinone) cytochrome b560 subunit: 139127304, 139127327; succinate dehydrogenase (ubiquinone) membrane anchor subunit: 139126328.
(9) Fumarate <=> (S)-Malate. (S)-Malate <=> Fumarate + H2O (R01082, EC 4.2.1.2). Catalysed by fumarate hydratase, class I: 139137740; fumarate hydratase, class II: 139150099.
(10) (S)-Malate <=> Oxaloacetate. (S)-Malate + NAD+ <=> Oxaloacetate + NADH + H+ (R00342, EC 1.1.1.37). Catalysed by malate dehydrogenase: 139148871, 139148918; malate dehydrogenase: 139145297.

Pentose phosphate pathway (Pentose phosphate cycle) (module M00004, complete in this genome)
(1) beta-D-Glucose 6-phosphate <=> D-Glucono-1,5-lactone 6-phosphate. beta-D-Glucose 6-phosphate + NADP+ <=> D-Glucono-1,5-lactone 6-phosphate + NADPH + H+ (R02736, EC 1.1.1.363, 1.1.1.49). Catalysed by glucose-6-phosphate 1-dehydrogenase: 139141337; hexose-6-phosphate dehydrogenase: 139139940. Alternatively: beta-D-Glucose 6-phosphate + NAD+ <=> D-Glucono-1,5-lactone 6-phosphate + NADH + H+ (R10907, EC 1.1.1.363). Catalysed by glucose-6-phosphate 1-dehydrogenase: 139141337.
(2) D-Glucono-1,5-lactone 6-phosphate <=> 6-Phospho-D-gluconate. D-Glucono-1,5-lactone 6-phosphate + H2O <=> 6-Phospho-D-gluconate (R02035, EC 3.1.1.31). Catalysed by 6-phosphogluconolactonase: 139148471; hexose-6-phosphate dehydrogenase: 139139940.
(3) 6-Phospho-D-gluconate <=> D-Ribulose 5-phosphate. 6-Phospho-D-gluconate + NADP+ <=> D-Ribulose 5-phosphate + CO2 + NADPH + H+ (R01528, EC 1.1.1.44). Catalysed by 6-phosphogluconate dehydrogenase: 139137833. Alternatively: 6-Phospho-D-gluconate + NAD+ <=> D-Ribulose 5-phosphate + CO2 + NADH + H+ (R10221, EC 1.1.1.343). Catalysed by 6-phosphogluconate dehydrogenase: 139137833.
(4) D-Ribulose 5-phosphate <=> D-Xylulose 5-phosphate (R01529, EC 5.1.3.1). Catalysed by ribulose-phosphate 3-epimerase: 139124446.
(5) From the product of step 3: D-Ribulose 5-phosphate <=> D-Ribose 5-phosphate. D-Ribose 5-phosphate <=> D-Ribulose 5-phosphate (R01056, EC 5.3.1.6). Catalysed by ribose 5-phosphate isomerase A: 139120567.
(6) D-Ribose 5-phosphate + D-Xylulose 5-phosphate <=> Sedoheptulose 7-phosphate + D-Glyceraldehyde 3-phosphate. Sedoheptulose 7-phosphate + D-Glyceraldehyde 3-phosphate <=> D-Ribose 5-phosphate + D-Xylulose 5-phosphate (R01641, EC 2.2.1.1). Catalysed by transketolase: 139135903.
(7) Sedoheptulose 7-phosphate + D-Glyceraldehyde 3-phosphate <=> D-Erythrose 4-phosphate + D-Fructose 6-phosphate (R08575, EC 2.2.1.2). Catalysed by transaldolase: 139151068.
(8) D-Erythrose 4-phosphate + D-Xylulose 5-phosphate <=> D-Fructose 6-phosphate + D-Glyceraldehyde 3-phosphate. D-Fructose 6-phosphate + D-Glyceraldehyde 3-phosphate <=> D-Erythrose 4-phosphate + D-Xylulose 5-phosphate (R01067, EC 2.2.1.1). Catalysed by transketolase: 139135903.
(9) D-Fructose 6-phosphate <=> alpha-D-Glucose 6-phosphate. alpha-D-Glucose 6-phosphate <=> D-Fructose 6-phosphate (R13199, EC 5.3.1.9). Catalysed by glucose-6-phosphate isomerase: 139132709, 139147260.
(10) alpha-D-Glucose 6-phosphate <=> beta-D-Glucose 6-phosphate (R02739, EC 5.1.3.15, 5.3.1.9). Catalysed by glucose-6-phosphate 1-epimerase: 139121978; glucose-6-phosphate isomerase: 139132709, 139147260.

Glycolysis (Embden-Meyerhof pathway), glucose => pyruvate (module M00001, complete in this genome)
(1) alpha-D-Glucose <=> alpha-D-Glucose 6-phosphate. ATP + alpha-D-Glucose <=> ADP + alpha-D-Glucose 6-phosphate (R01786, EC 2.7.1.1). Catalysed by hexokinase: 139120671, 139120681. Alternatively: alpha-D-Glucose + ADP <=> alpha-D-Glucose 6-phosphate + AMP (R09085, EC 2.7.1.147). Catalysed by ADP-dependent glucokinase: 139121284, 139121300, 139149630.
(2) alpha-D-Glucose 6-phosphate <=> D-Fructose 6-phosphate. Reaction R13199 (139132709, 139147260), as in step 9 of module M00004.
(3) D-Fructose 6-phosphate <=> D-Fructose 1,6-bisphosphate. ATP + D-Fructose 6-phosphate <=> ADP + D-Fructose 1,6-bisphosphate (R00756, EC 2.7.1.11). Catalysed by 6-phosphofructokinase 1: 139116206, 139145932.
(4) D-Fructose 1,6-bisphosphate <=> Glycerone phosphate + D-Glyceraldehyde 3-phosphate (R01068, EC 4.1.2.13). Catalysed by fructose-bisphosphate aldolase, class I: 139145690.
(5) Glycerone phosphate <=> D-Glyceraldehyde 3-phosphate. D-Glyceraldehyde 3-phosphate <=> Glycerone phosphate (R01015, EC 5.3.1.1). Catalysed by triosephosphate isomerase (TIM): 139137608.
(6) D-Glyceraldehyde 3-phosphate <=> 3-Phospho-D-glyceroyl phosphate. D-Glyceraldehyde 3-phosphate + Orthophosphate + NAD+ <=> 3-Phospho-D-glyceroyl phosphate + NADH + H+ (R01061, EC 1.2.1.12). Catalysed by glyceraldehyde 3-phosphate dehydrogenase (phosphorylating): 139136889, 139136890, 139136892.
(7) 3-Phospho-D-glyceroyl phosphate <=> 3-Phospho-D-glycerate. ATP + 3-Phospho-D-glycerate <=> ADP + 3-Phospho-D-glyceroyl phosphate (R01512, EC 2.7.2.3). Catalysed by phosphoglycerate kinase: 139131015.
(8) 3-Phospho-D-glycerate <=> 2-Phospho-D-glycerate. 2-Phospho-D-glycerate <=> 3-Phospho-D-glycerate (R01518, EC 5.4.2.12). Catalysed by 2,3-bisphosphoglycerate-independent phosphoglycerate mutase: 139119940.
(9) 2-Phospho-D-glycerate <=> Phosphoenolpyruvate. 2-Phospho-D-glycerate <=> Phosphoenolpyruvate + H2O (R00658, EC 4.2.1.11). Catalysed by enolase 1/2/3: 139137605; enolase 4: 139120610.
(10) Phosphoenolpyruvate <=> Pyruvate. ATP + Pyruvate <=> ADP + Phosphoenolpyruvate (R00200, EC 2.7.1.40). Catalysed by pyruvate kinase: 139123538.

O-glycan biosynthesis, mannose type (core M3) (module M00872, complete in this genome)
(1) Dolichyl phosphate D-mannose + [Protein]-L-serine <=> (Man)1 (Ser/Thr)1. Dolichyl phosphate D-mannose + [Protein]-L-serine <=> Dolichyl phosphate + G13027 (R07620, EC 2.4.1.109). Catalysed by dolichyl-phosphate-mannose-protein mannosyltransferase: 139149458, 139149479, 139152574.
(2) (Man)1 (Ser/Thr)1 <=> (GlcNAc)1 (Man)1 (Ser/Thr)1. UDP-N-acetyl-D-glucosamine + G13027 <=> UDP + G13087 (R11407, EC 2.4.1.312). Catalysed by protein O-mannose beta-1,4-N-acetylglucosaminyltransferase: 139147684.
(3) (GlcNAc)1 (Man)1 (Ser/Thr)1 <=> O-mannose core M3. G13087 + UDP-N-acetyl-D-galactosamine <=> O-mannose core M3 + UDP (R12292, EC 2.4.1.313). Catalysed by beta-1,3-N-acetylgalactosaminyltransferase 2: 139144278.
(4) O-mannose core M3 <=> Phospho-core M3. O-mannose core M3 + ATP <=> Phospho-core M3 + ADP (R12293, EC 2.7.1.183). Catalysed by glycoprotein-mannosyl O6-kinase: 139119866.
(5) New starting compound: CTP + D-Ribitol 5-phosphate <=> CDP-ribitol. CTP + D-Ribitol 5-phosphate <=> Diphosphate + CDP-ribitol (R02921, EC 2.7.7.40). Catalysed by D-ribitol-5-phosphate cytidylyltransferase: 139117357.
(6) CDP-ribitol + Phospho-core M3 <=> (GalNAc)1 (GlcNAc)1 (Man)1 (Rib-ol)1 (P)2 (Ser/Thr)1. Phospho-core M3 + CDP-ribitol <=> G13093 + CMP (R12294, EC 2.7.8.-). Catalysed by fukutin: 139138179.
(7) (GalNAc)1 (GlcNAc)1 (Man)1 (Rib-ol)1 (P)2 (Ser/Thr)1 <=> (GalNAc)1 (GlcNAc)1 (Man)1 (Rib-ol)2 (P)3 (Ser/Thr)1. G13093 + CDP-ribitol <=> G13094 + CMP (R12295, EC 2.7.8.-). Catalysed by fukutin-related protein: 139121588.
(8) (GalNAc)1 (GlcNAc)1 (Man)1 (Rib-ol)2 (P)3 (Ser/Thr)1 <=> (GalNAc)1 (GlcNAc)1 (Man)1 (Rib-ol)2 (Xyl)1 (P)3 (Ser/Thr)1. UDP-D-xylose + G13094 <=> UDP + G13095 (R12244, EC 2.4.2.61). Catalysed by alpha-dystroglycan beta1,4-xylosyltransferase: 139135581.
(9) (GalNAc)1 (GlcNAc)1 (Man)1 (Rib-ol)2 (Xyl)1 (P)3 (Ser/Thr)1 <=> (GalNAc)1 (GlcA)1 (GlcNAc)1 (Man)1 (Rib-ol)2 (Xyl)1 (P)3 (Ser/Thr)1. G13095 + UDP-D-glucuronate <=> G13096 + UDP (R12296, EC 2.4.1.-). Catalysed by beta-1,4-glucuronyltransferase 1: 139149171, 139149174.
(10) (GalNAc)1 (GlcA)1 (GlcNAc)1 (Man)1 (Rib-ol)2 (Xyl)1 (P)3 (Ser/Thr)1 <=> (GalNAc)1 (GlcA)1 (GlcNAc)1 (Man)1 (Rib-ol)2 (Xyl)2 (P)3 (Ser/Thr)1. G13096 + UDP-D-xylose <=> G13097 + UDP (R12297, EC 2.4.2.-). Catalysed by glycosyltransferase-like protein LARGE: 139131186, 139138263, 139138308, 139138315, 139143183.
(11) (GalNAc)1 (GlcA)1 (GlcNAc)1 (Man)1 (Rib-ol)2 (Xyl)2 (P)3 (Ser/Thr)1 <=> (GalNAc)1 (GlcA)2 (GlcNAc)1 (Man)1 (Rib-ol)2 (Xyl)2 (P)3 (Ser/Thr)1. G13097 + UDP-D-glucuronate <=> G13098 + UDP (R12298, EC 2.4.1.-). Catalysed by glycosyltransferase-like protein LARGE: 139131186, 139138263, 139138308, 139138315, 139143183.

De novo purine biosynthesis, PRPP + glutamine => IMP (module M00048, complete in this genome)
(1) 5-Phospho-alpha-D-ribose 1-diphosphate + L-Glutamine <=> 5-Phosphoribosylamine. 5-Phosphoribosylamine + Diphosphate + L-Glutamate <=> L-Glutamine + 5-Phospho-alpha-D-ribose 1-diphosphate + H2O (R01072, EC 2.4.2.14). Catalysed by amidophosphoribosyltransferase: 139130783.
(2) 5-Phosphoribosylamine <=> 5'-Phosphoribosylglycinamide. ATP + 5-Phosphoribosylamine + Glycine <=> ADP + Orthophosphate + 5'-Phosphoribosylglycinamide (R04144, EC 6.3.4.13). Catalysed by phosphoribosylamine--glycine ligase / phosphoribosylglycinamide formyltransferase / phosphoribosylformylglycinamidine cyclo-ligase: 139142197.
(3) 5'-Phosphoribosylglycinamide <=> 5'-Phosphoribosyl-N-formylglycinamide. 10-Formyltetrahydrofolate + 5'-Phosphoribosylglycinamide <=> Tetrahydrofolate + 5'-Phosphoribosyl-N-formylglycinamide (R04325, EC 2.1.2.2). Catalysed by phosphoribosylamine--glycine ligase / phosphoribosylglycinamide formyltransferase / phosphoribosylformylglycinamidine cyclo-ligase: 139142197.
(4) 5'-Phosphoribosyl-N-formylglycinamide <=> 2-(Formamido)-N1-(5'-phosphoribosyl)acetamidine. ATP + 5'-Phosphoribosyl-N-formylglycinamide + L-Glutamine + H2O <=> ADP + Orthophosphate + 2-(Formamido)-N1-(5'-phosphoribosyl)acetamidine + L-Glutamate (R04463, EC 6.3.5.3). Catalysed by phosphoribosylformylglycinamidine synthase: 139130350.
(5) 2-(Formamido)-N1-(5'-phosphoribosyl)acetamidine <=> Aminoimidazole ribotide. ATP + 2-(Formamido)-N1-(5'-phosphoribosyl)acetamidine <=> ADP + Orthophosphate + Aminoimidazole ribotide (R04208, EC 6.3.3.1). Catalysed by phosphoribosylamine--glycine ligase / phosphoribosylglycinamide formyltransferase / phosphoribosylformylglycinamidine cyclo-ligase: 139142197.
(6) Aminoimidazole ribotide <=> 5-Carboxyamino-1-(5-phospho-D-ribosyl)imidazole. Reaction R07404. No gene is listed for this step.
(7) 5-Carboxyamino-1-(5-phospho-D-ribosyl)imidazole <=> 1-(5-Phospho-D-ribosyl)-5-amino-4-imidazolecarboxylate. Reaction R07405. No gene is listed for this step.
* Alternative to steps 6-7: Aminoimidazole ribotide <=> 1-(5-Phospho-D-ribosyl)-5-amino-4-imidazolecarboxylate. 1-(5-Phospho-D-ribosyl)-5-amino-4-imidazolecarboxylate <=> Aminoimidazole ribotide + CO2 (R04209, EC 4.1.1.21). Catalysed by phosphoribosylaminoimidazole carboxylase / phosphoribosylaminoimidazole-succinocarboxamide synthase: 139130784.
(8) 1-(5-Phospho-D-ribosyl)-5-amino-4-imidazolecarboxylate <=> 1-(5'-Phosphoribosyl)-5-amino-4-(N-succinocarboxamide)-imidazole. ATP + 1-(5-Phospho-D-ribosyl)-5-amino-4-imidazolecarboxylate + L-Aspartate <=> ADP + Orthophosphate + 1-(5'-Phosphoribosyl)-5-amino-4-(N-succinocarboxamide)-imidazole (R04591, EC 6.3.2.6). Catalysed by phosphoribosylaminoimidazole carboxylase / phosphoribosylaminoimidazole-succinocarboxamide synthase: 139130784.
(9) 1-(5'-Phosphoribosyl)-5-amino-4-(N-succinocarboxamide)-imidazole <=> 1-(5'-Phosphoribosyl)-5-amino-4-imidazolecarboxamide. 1-(5'-Phosphoribosyl)-5-amino-4-(N-succinocarboxamide)-imidazole <=> Fumarate + 1-(5'-Phosphoribosyl)-5-amino-4-imidazolecarboxamide (R04559, EC 4.3.2.2). Catalysed by adenylosuccinate lyase: 139150998.
(10) 1-(5'-Phosphoribosyl)-5-amino-4-imidazolecarboxamide <=> 1-(5'-Phosphoribosyl)-5-formamido-4-imidazolecarboxamide. 10-Formyltetrahydrofolate + 1-(5'-Phosphoribosyl)-5-amino-4-imidazolecarboxamide <=> Tetrahydrofolate + 1-(5'-Phosphoribosyl)-5-formamido-4-imidazolecarboxamide (R04560, EC 2.1.2.3). Catalysed by phosphoribosylaminoimidazolecarboxamide formyltransferase / IMP cyclohydrolase: 139127120, 139127178, 139127207.
(11) 1-(5'-Phosphoribosyl)-5-formamido-4-imidazolecarboxamide <=> IMP. IMP + H2O <=> 1-(5'-Phosphoribosyl)-5-formamido-4-imidazolecarboxamide (R01127, EC 3.5.4.10). Catalysed by phosphoribosylaminoimidazolecarboxamide formyltransferase / IMP cyclohydrolase: 139127120, 139127178, 139127207.

Lysine degradation, lysine => saccharopine => acetoacetyl-CoA (module M00032, complete in this genome)
(1) L-Lysine <=> N6-(L-1,3-Dicarboxypropyl)-L-lysine. N6-(L-1,3-Dicarboxypropyl)-L-lysine + NADP+ + H2O <=> L-Lysine + 2-Oxoglutarate + NADPH + H+ (R00716, EC 1.5.1.8). Catalysed by alpha-aminoadipic semialdehyde synthase: 139134387, 139135166.
(2) N6-(L-1,3-Dicarboxypropyl)-L-lysine <=> L-2-Aminoadipate 6-semialdehyde. N6-(L-1,3-Dicarboxypropyl)-L-lysine + NAD+ + H2O <=> L-Glutamate + L-2-Aminoadipate 6-semialdehyde + NADH + H+ (R02313, EC 1.5.1.9). Catalysed by alpha-aminoadipic semialdehyde synthase: 139134387, 139135166.
(3) L-2-Aminoadipate 6-semialdehyde <=> L-2-Aminoadipate. L-2-Aminoadipate 6-semialdehyde + NAD+ + H2O <=> L-2-Aminoadipate + NADH + H+ (R03102, EC 1.2.1.31). Catalysed by aldehyde dehydrogenase family 7 member A1: 139121057. Alternatively: L-2-Aminoadipate 6-semialdehyde + NADP+ + H2O <=> L-2-Aminoadipate + NADPH + H+ (R03103, EC 1.2.1.31). Catalysed by aldehyde dehydrogenase family 7 member A1: 139121057.
(4) L-2-Aminoadipate <=> 2-Oxoadipate. L-2-Aminoadipate + 2-Oxoglutarate <=> 2-Oxoadipate + L-Glutamate (R01939, EC 2.6.1.39). Catalysed by kynurenine/2-aminoadipate aminotransferase: 139131671, 139131674.
(5) 2-Oxoadipate + Enzyme N6-(lipoyl)lysine => [Dihydrolipoyllysine-residue succinyltransferase] S-glutaryldihydrolipoyllysine. 2-Oxoadipate + Enzyme N6-(lipoyl)lysine <=> [Dihydrolipoyllysine-residue succinyltransferase] S-glutaryldihydrolipoyllysine + CO2 (R01940, EC 1.2.4.-). Catalysed by 2-oxoadipate dehydrogenase E1 component: 139149209. Alternatively: 2-Oxoadipate + Thiamin diphosphate <=> 4-Carboxy-1-hydroxybutyryl-ThPP + CO2 (R13166, EC 1.2.4.-). Catalysed by 2-oxoadipate dehydrogenase E1 component: 139149209. Then: 4-Carboxy-1-hydroxybutyryl-ThPP + Enzyme N6-(lipoyl)lysine <=> [Dihydrolipoyllysine-residue succinyltransferase] S-glutaryldihydrolipoyllysine + Thiamin diphosphate (R13167, EC 1.2.4.-). Catalysed by 2-oxoadipate dehydrogenase E1 component: 139149209.
(6) [Dihydrolipoyllysine-residue succinyltransferase] S-glutaryldihydrolipoyllysine => Glutaryl-CoA. Glutaryl-CoA + Enzyme N6-(dihydrolipoyl)lysine <=> CoA + [Dihydrolipoyllysine-residue succinyltransferase] S-glutaryldihydrolipoyllysine (R02571, EC 2.3.1.61). Catalysed by 2-oxoglutarate dehydrogenase E2 component (dihydrolipoamide succinyltransferase): 139149750.
* Alternative to steps 5-6: 2-Oxoadipate <=> Glutaryl-CoA. 2-Oxoadipate + CoA + NAD+ <=> Glutaryl-CoA + CO2 + NADH + H+ (R01933, EC 1.2.1.-). Catalysed by dihydrolipoyl dehydrogenase: 139135406; 2-oxoglutarate dehydrogenase E2 component (dihydrolipoamide succinyltransferase): 139149750; 2-oxoadipate dehydrogenase E1 component: 139149209.
(7) New starting compound: Enzyme N6-(dihydrolipoyl)lysine <=> Enzyme N6-(lipoyl)lysine. Reaction R07618 (139135406), as in step 6 of module M00009.
(8) From the product of step 6: Glutaryl-CoA <=> Crotonoyl-CoA. Glutaryl-CoA + Electron-transferring flavoprotein <=> Crotonoyl-CoA + Reduced electron-transferring flavoprotein + CO2 (R02488, EC 1.3.8.6). Catalysed by glutaryl-CoA dehydrogenase: 139138497.
(9) Crotonoyl-CoA <=> (S)-3-Hydroxybutanoyl-CoA. Reaction R03026 (139152130, 139140821, 139140823, 139141290, 139133800, 139133832), as in step 26 of module M00087.
(10) (S)-3-Hydroxybutanoyl-CoA <=> Acetoacetyl-CoA. Reaction R01975 (139122602, 139122603, 139140821, 139140823, 139141290), as in step 27 of module M00087.

Methionine salvage pathway (module M00034, complete in this genome)
(1) L-Methionine <=> S-Adenosyl-L-methionine. Orthophosphate + Diphosphate + S-Adenosyl-L-methionine <=> ATP + L-Methionine + H2O (R00177, EC 2.5.1.6). Catalysed by S-adenosylmethionine synthetase: 139123020, 139123261, 139131980.
(2) S-Adenosyl-L-methionine <=> S-Adenosylmethioninamine. S-Adenosyl-L-methionine + H+ <=> S-Adenosylmethioninamine + CO2 (R00178, EC 4.1.1.50). Catalysed by S-adenosylmethionine decarboxylase: 139142428, 139142437.
(3) S-Adenosylmethioninamine <=> 5'-Methylthioadenosine. S-Adenosylmethioninamine + Putrescine <=> 5'-Methylthioadenosine + Spermidine (R01920, EC 2.5.1.16). Catalysed by spermidine synthase: 139136540.
(4) 5'-Methylthioadenosine <=> 5-Methylthio-D-ribose. Reaction R01401. No gene is listed for this step.
(5) 5-Methylthio-D-ribose <=> S-Methyl-5-thio-D-ribose 1-phosphate. Reaction R04143. No gene is listed for this step.
* Alternative to steps 4-5: 5'-Methylthioadenosine <=> S-Methyl-5-thio-D-ribose 1-phosphate. 5'-Methylthioadenosine + Orthophosphate <=> Adenine + S-Methyl-5-thio-D-ribose 1-phosphate (R01402, EC 2.4.2.28). Catalysed by 5'-methylthioadenosine phosphorylase: 139138950.
(6) S-Methyl-5-thio-D-ribose 1-phosphate <=> S-Methyl-5-thio-D-ribulose 1-phosphate (R04420, EC 5.3.1.23). Catalysed by methylthioribose-1-phosphate isomerase: 139140459.
(7) S-Methyl-5-thio-D-ribulose 1-phosphate <=> 2,3-Diketo-5-methylthiopentyl-1-phosphate. S-Methyl-5-thio-D-ribulose 1-phosphate <=> 2,3-Diketo-5-methylthiopentyl-1-phosphate + H2O (R07392, EC 4.2.1.109). Catalysed by methylthioribulose-1-phosphate dehydratase: 139126203.
(8) 2,3-Diketo-5-methylthiopentyl-1-phosphate <=> 2-Hydroxy-3-keto-5-methylthiopentenyl-1-phosphate. Reaction R07393. No gene is listed for this step.
(9) 2-Hydroxy-3-keto-5-methylthiopentenyl-1-phosphate <=> 1,2-Dihydroxy-5-(methylthio)pent-1-en-3-one. Reaction R07394. No gene is listed for this step.
* Alternative to steps 8-9: 2,3-Diketo-5-methylthiopentyl-1-phosphate <=> 1,2-Dihydroxy-5-(methylthio)pent-1-en-3-one. 2,3-Diketo-5-methylthiopentyl-1-phosphate + H2O <=> 1,2-Dihydroxy-5-(methylthio)pent-1-en-3-one + Orthophosphate (R07395, EC 3.1.3.77). Catalysed by enolase-phosphatase E1: 139149660.
(10) 1,2-Dihydroxy-5-(methylthio)pent-1-en-3-one <=> 4-Methylthio-2-oxobutanoic acid. 1,2-Dihydroxy-5-(methylthio)pent-1-en-3-one + Oxygen <=> 4-Methylthio-2-oxobutanoic acid + Formate (R07364, EC 1.13.11.54). Catalysed by 1,2-dihydroxy-3-keto-5-methylthiopentene dioxygenase: 139115374, 139115906.
(11) 4-Methylthio-2-oxobutanoic acid <=> L-Methionine. 4-Methylthio-2-oxobutanoic acid + L-Glutamate <=> L-Methionine + 2-Oxoglutarate (R07396, EC 2.6.1.5). Catalysed by tyrosine aminotransferase: 139147995, 139148003.

Leucine degradation, leucine => acetoacetate + acetyl-CoA (module M00036, complete in this genome)
(1) L-Leucine <=> 4-Methyl-2-oxopentanoate. L-Leucine + 2-Oxoglutarate <=> 4-Methyl-2-oxopentanoate + L-Glutamate (R01090, EC 2.6.1.42). Catalysed by branched-chain amino acid aminotransferase: 139134777.
(2) 4-Methyl-2-oxopentanoate + Enzyme N6-(lipoyl)lysine => [Dihydrolipoyllysine-residue (2-methylpropanoyl)transferase] S-(3-methylbutanoyl)dihydrolipoyllysine. 4-Methyl-2-oxopentanoate + Thiamin diphosphate <=> 3-Methyl-1-hydroxybutyl-ThPP + CO2 (R07601, EC 1.2.4.4). Catalysed by 2-oxoisovalerate dehydrogenase E1 component subunit alpha: 139150046, 139150048, 139150050, 139150458; 2-oxoisovalerate dehydrogenase E1 component subunit beta: 139141715. Then: 3-Methyl-1-hydroxybutyl-ThPP + Enzyme N6-(lipoyl)lysine <=> [Dihydrolipoyllysine-residue (2-methylpropanoyl)transferase] S-(3-methylbutanoyl)dihydrolipoyllysine + Thiamin diphosphate (R07602, EC 1.2.4.4). Catalysed by 2-oxoisovalerate dehydrogenase E1 component subunit alpha: 139150046, 139150048, 139150050, 139150458; 2-oxoisovalerate dehydrogenase E1 component subunit beta: 139141715.
(3) [Dihydrolipoyllysine-residue (2-methylpropanoyl)transferase] S-(3-methylbutanoyl)dihydrolipoyllysine <=> 3-Methylbutanoyl-CoA + Enzyme N6-(dihydrolipoyl)lysine. 3-Methylbutanoyl-CoA + Enzyme N6-(dihydrolipoyl)lysine <=> CoA + [Dihydrolipoyllysine-residue (2-methylpropanoyl)transferase] S-(3-methylbutanoyl)dihydrolipoyllysine (R04097, EC 2.3.1.168). Catalysed by 2-oxoisovalerate dehydrogenase E2 component (dihydrolipoyl transacylase): 139139012.
(4) Enzyme N6-(dihydrolipoyl)lysine <=> Enzyme N6-(lipoyl)lysine. Reaction R07618 (139135406), as in step 6 of module M00009.
(5) From the product of step 3: 3-Methylbutanoyl-CoA <=> 3-Methylcrotonyl-CoA. 3-Methylbutanoyl-CoA + FAD <=> 3-Methylcrotonyl-CoA + FADH2 (R04095, EC 1.3.8.4, 1.3.8.7). Catalysed by acyl-CoA dehydrogenase: 139152515, 139152528, 139152760, 139152762; isovaleryl-CoA dehydrogenase: 139122927, 139122928, 139122929.
(6) 3-Methylcrotonyl-CoA <=> 3-Methylglutaconyl-CoA. ATP + 3-Methylcrotonyl-CoA + HCO3- <=> ADP + Orthophosphate + 3-Methylglutaconyl-CoA (R04138, EC 6.4.1.4). Catalysed by 3-methylcrotonyl-CoA carboxylase alpha subunit: 139118638; 3-methylcrotonyl-CoA carboxylase beta subunit: 139128018, 139138518.
(7) 3-Methylglutaconyl-CoA <=> (S)-3-Hydroxy-3-methylglutaryl-CoA. (S)-3-Hydroxy-3-methylglutaryl-CoA <=> 3-Methylglutaconyl-CoA + H2O (R02085, EC 4.2.1.18). Catalysed by methylglutaconyl-CoA hydratase: 139118327.
(8) (S)-3-Hydroxy-3-methylglutaryl-CoA <=> Acetoacetate. (S)-3-Hydroxy-3-methylglutaryl-CoA <=> Acetyl-CoA + Acetoacetate (R01360, EC 4.1.3.4). Catalysed by hydroxymethylglutaryl-CoA lyase: 139115073.

Gluconeogenesis, oxaloacetate => fructose-6P (module M00003, complete in this genome)
(1) Oxaloacetate <=> Phosphoenolpyruvate. GTP + Oxaloacetate <=> GDP + Phosphoenolpyruvate + CO2 (R00431, EC 4.1.1.32). Catalysed by phosphoenolpyruvate carboxykinase (GTP): 139148324. Alternatively: ITP + Oxaloacetate <=> IDP + Phosphoenolpyruvate + CO2 (R00726, EC 4.1.1.32). Catalysed by phosphoenolpyruvate carboxykinase (GTP): 139148324.
(2) Phosphoenolpyruvate <=> 2-Phospho-D-glycerate. Reaction R00658 (139137605, 139120610), as in step 9 of module M00001.
(3) 2-Phospho-D-glycerate <=> 3-Phospho-D-glycerate. Reaction R01518 (139119940), as in step 8 of module M00001.
(4) 3-Phospho-D-glycerate <=> 3-Phospho-D-glyceroyl phosphate. Reaction R01512 (139131015), as in step 7 of module M00001.
(5) 3-Phospho-D-glyceroyl phosphate <=> D-Glyceraldehyde 3-phosphate. Reaction R01061 (139136889, 139136890, 139136892), as in step 6 of module M00001.
(6) D-Glyceraldehyde 3-phosphate <=> Glycerone phosphate. Reaction R01015 (139137608), as in step 5 of module M00001.
(7) Glycerone phosphate + D-Glyceraldehyde 3-phosphate <=> D-Fructose 1,6-bisphosphate. Reaction R01068 (139145690), as in step 4 of module M00001.
(8) D-Fructose 1,6-bisphosphate <=> D-Fructose 6-phosphate. D-Fructose 1,6-bisphosphate + H2O <=> D-Fructose 6-phosphate + Orthophosphate (R00762, EC 3.1.3.11). Catalysed by fructose-1,6-bisphosphatase I: 139121701.

Adenine ribonucleotide degradation, AMP => Urate (module M00958, complete in this genome)
(1) AMP <=> IMP. AMP + H2O <=> IMP + Ammonia (R00181, EC 3.5.4.6). Catalysed by AMP deaminase: 139129996, 139129997.
(2) IMP <=> Inosine. IMP + H2O <=> Inosine + Orthophosphate (R01126, EC 3.1.3.5). Catalysed by 5'-nucleotidase: 139120064, 139121639, 139147968, 139151194; 5'-nucleotidase: 139136176, 139142318, 139142544, 139142561, 139142562, 139142563, 139142889, 139143655.
(3) From the substrate of step 1: AMP <=> Adenosine. AMP + H2O <=> Adenosine + Orthophosphate (R00183, EC 3.1.3.5). Catalysed by 5'-nucleotidase: 139120064, 139121639, 139147968, 139151194; 5'-nucleotidase: 139136176, 139142318, 139142544, 139142561, 139142562, 139142563, 139142889, 139143655.
(4) Adenosine <=> Inosine. Adenosine + H2O <=> Inosine + Ammonia (R01560, EC 3.5.4.4). Catalysed by adenosine deaminase: 139114604, 139116338; adenosine deaminase CECR1: 139123895, 139124084, 139124085, 139128159, 139128200, 139130361, 139147907, 139150482, 139152141, 139152147.
(5) Inosine <=> Hypoxanthine. Inosine + Orthophosphate <=> Hypoxanthine + alpha-D-Ribose 1-phosphate (R01863, EC 2.4.2.1). Catalysed by purine-nucleoside phosphorylase: 139148215, 139148216, 139148761.
(6) Hypoxanthine <=> Xanthine. Hypoxanthine + NAD+ + H2O <=> Xanthine + NADH + H+ (R01768, EC 1.17.1.4). Catalysed by xanthine dehydrogenase/oxidase: 139122222, 139137402, 139140457, 139145413, 139145418, 139148840, 139150001, 139150288, 139151816, 139151845, 139151848. Alternatively: Hypoxanthine + Oxygen + H2O <=> Xanthine + Hydrogen peroxide (R01769, EC 1.17.3.2). Catalysed by xanthine dehydrogenase/oxidase: 139122222, 139137402, 139140457, 139145413, 139145418, 139148840, 139150001, 139150288, 139151816, 139151845, 139151848.
(7) Xanthine <=> Urate. Xanthine + NAD+ + H2O <=> Urate + NADH + H+ (R02103, EC 1.17.1.4). Catalysed by xanthine dehydrogenase/oxidase: 139122222, 139137402, 139140457, 139145413, 139145418, 139148840, 139150001, 139150288, 139151816, 139151845, 139151848. Alternatively: Xanthine + H2O + Oxygen <=> Urate + Hydrogen peroxide (R02107, EC 1.17.3.2). Catalysed by xanthine dehydrogenase/oxidase: 139122222, 139137402, 139140457, 139145413, 139145418, 139148840, 139150001, 139150288, 139151816, 139151845, 139151848.

Deoxyribonucleotide biosynthesis, ADP/GDP/CDP/UDP => dATP/dGTP/dCTP/dUTP (module M00053, complete in this genome)
(1) ADP <=> dADP. dADP + Thioredoxin disulfide + H2O <=> Thioredoxin + ADP (R02017, EC 1.17.4.1). Catalysed by ribonucleoside-diphosphate reductase subunit M1: 139131680; ribonucleoside-diphosphate reductase subunit M2: 139133925, 139139006.
(2) dADP <=> dATP. ATP + dADP <=> ADP + dATP (R01137, EC 2.7.4.6). Catalysed by nucleoside-diphosphate kinase: 139119385, 139131627, 139132996; adenylate/nucleoside-diphosphate kinase: 139141845.
(3) New starting compound: GDP <=> dGDP. dGDP + Thioredoxin disulfide + H2O <=> GDP + Thioredoxin (R02019, EC 1.17.4.1). Catalysed by ribonucleoside-diphosphate reductase subunit M1: 139131680; ribonucleoside-diphosphate reductase subunit M2: 139133925, 139139006.
(4) dGDP <=> dGTP. ATP + dGDP <=> ADP + dGTP (R01857, EC 2.7.4.6). Catalysed by nucleoside-diphosphate kinase: 139119385, 139131627, 139132996; adenylate/nucleoside-diphosphate kinase: 139141845.
(5) New starting compound: CDP <=> dCDP. dCDP + Thioredoxin disulfide + H2O <=> Thioredoxin + CDP (R02024, EC 1.17.4.1). Catalysed by ribonucleoside-diphosphate reductase subunit M1: 139131680; ribonucleoside-diphosphate reductase subunit M2: 139133925, 139139006.
(6) dCDP <=> dCTP. ATP + dCDP <=> ADP + dCTP (R02326, EC 2.7.4.6). Catalysed by nucleoside-diphosphate kinase: 139119385, 139131627, 139132996; adenylate/nucleoside-diphosphate kinase: 139141845.
(7) New starting compound: UDP <=> dUDP. dUDP + Thioredoxin disulfide + H2O <=> Thioredoxin + UDP (R02018, EC 1.17.4.1). Catalysed by ribonucleoside-diphosphate reductase subunit M1: 139131680; ribonucleoside-diphosphate reductase subunit M2: 139133925, 139139006.
(8) dUDP <=> dUTP. ATP + dUDP <=> ADP + dUTP (R02331, EC 2.7.4.6). Catalysed by nucleoside-diphosphate kinase: 139119385, 139131627, 139132996; adenylate/nucleoside-diphosphate kinase: 139141845.

Glucuronate pathway (uronate pathway) (module M00014, complete in this genome)
(1) UDP-glucose <=> UDP-glucuronate. UDP-glucose + H2O + 2 NAD+ <=> UDP-glucuronate + 2 NADH + 2 H+ (R00286, EC 1.1.1.22). Catalysed by UDPglucose 6-dehydrogenase: 139121220, 139121222.
